Cardiolipin Biosynthesis CL(11:0/i-13:0/a-15:0/i-16:0) (SMP0614134)

Organism: Rattus norvegicus
Category: Metabolite Pathway / Metabolic
Propagated by homology from SMP0187331

Description
Cardiolipin (CL) is an important component of the inner mitochondrial membrane where it constitutes about 20% of the total lipid composition. It is essential for the optimal function of numerous enzymes that are involved in mitochondrial energy metabolism (Wikipedia). Cardiolipin biosynthesis occurs mainly in the mitochondria, but there also exists an alternative synthesis route for CDP-diacylglycerol that takes place in the endoplasmic reticulum. This second route may supplement this pathway. All membrane-localized enzymes are coloured dark green in the image. First, dihydroxyacetone phosphate (or glycerone phosphate) from glycolysis is used by the cytosolic enzyme glycerol-3-phosphate dehydrogenase [NAD(+)] to synthesize sn-glycerol 3-phosphate. Second, the mitochondrial outer membrane enzyme glycerol-3-phosphate acyltransferase esterifies an acyl-group to the sn-1 position of sn-glycerol 3-phosphate to form 1-acyl-sn-glycerol 3-phosphate (lysophosphatidic acid or LPA). Third, the enzyme 1-acyl-sn-glycerol-3-phosphate acyltransferase converts LPA into phosphatidic acid (PA or 1,2-diacyl-sn-glycerol 3-phosphate) by esterifying an acyl-group to the sn-2 position of the glycerol backbone. PA is then transferred to the inner mitochondrial membrane to continue cardiolipin synthesis. Fourth, magnesium-dependent phosphatidate cytidylyltransferase catalyzes the conversion of PA into CDP-diacylglycerol. Fifth, CDP-diacylglycerol--glycerol-3-phosphate 3-phosphatidyltransferase synthesizes phosphatidylglycerophosphate (PGP). Sixth, phosphatidylglycerophosphatase and protein-tyrosine phosphatase dephosphorylates PGP to form phosphatidylglycerol (PG). Last, cardiolipin synthase catalyzes the synthesis of cardiolipin by transferring a phosphatidyl group from a second CDP-diacylglycerol to PG. It requires a divalent metal cation cofactor.

References
PMID 15057822, PMID 22673903, PMID 15489334, PMID 15632090